1123523.3 (emmamglass/PATHGENN): Butanoate metabolism
Organism: Staphylococcus aureus subsp. aureus 11819-97
6 reactions and 5 genes.
The model file names no subsystems; reactions are grouped by the subsystem or pathway that their identifiers have in BiGG, VMH, KEGG or MetaCyc, so a group may be only a fragment of its pathway.
Gene identifiers with a prefix, such as sau:SA0143, appear to be sequence matches in KEGG and can belong to other species.

1. butanal dehydrogenase, EC 1.2.1.10, 1.2.1.57, 1.2.1.87
   Butanal + NAD + CoA <-> NADH + H+ + Butyryl-CoA  (cytosol)
   Genes: sau:SA0143

2. (S)-2-Hydroxy-2-Methyl-3-Oxobutanoate Carboxy-Lyase, EC 4.1.1.5
   (2S)-2-hydroxy-2-methyl-3-oxobutanoate + H+ -> (-)-acetoin + CO2  (cytosol)
   Genes: sau:SA2394 or suz:MS7_2234

3. (R)-Acetoin:NAD+ oxidoreductase, EC 1.1.1.303
   NAD + (-)-acetoin <-> NADH + H+ + DTYL  (cytosol)
   Genes: sau:SA0122

4. Acetoin:NAD+ oxidoreductase, EC 1.1.1.-, 1.1.1.304, 1.1.1.5
   ACTN + NAD <-> DTYL + NADH + H+  (cytosol)
   Genes: sau:SA0122 or sux:SAEMRSA15_23700

5. (S,S)-Butane-2,3-diol:NAD+ oxidoreductase, EC 1.1.1.76
   (S,S)-2,3-Butanediol + NAD <-> NADH + H+ + ACTN  (cytosol)
   Genes: sau:SA0122 or sux:SAEMRSA15_23700

6. (R,R)-Butane-2,3-diol:NAD+ oxidoreductase, EC 1.1.1.4
   BDOH + NAD <-> NADH + H+ + ACTN  (cytosol)
   Genes: sau:SA0122